Benzoate degradation - Chryseobacterium sp. D764
KEGG pathway chrd00362
Organism: Chryseobacterium sp. D764 (Prokaryotes > Bacteria > Bacteroidota > Chryseobacterium)
Projected from a reference pathway through KEGG orthologs, so not all of it need apply to this organism.
Only part of this genome's gene assignments is listed here.
Class: Metabolism > Xenobiotics biodegradation and metabolism

## Reactions
  3-Oxoadipyl-CoA => Succinyl-CoA + Acetyl-CoA. Succinyl-CoA + Acetyl-CoA <=> CoA + 3-Oxoadipyl-CoA (R00829, EC 2.3.1.174). Catalysed by 3-oxoadipyl-CoA thiolase: pcaF (KYG33_17800).
  Glutaryl-CoA => Crotonoyl-CoA. Glutaryl-CoA + Electron-transferring flavoprotein <=> Crotonoyl-CoA + Reduced electron-transferring flavoprotein + CO2 (R02488, EC 1.3.8.6). Catalysed by glutaryl-CoA dehydrogenase: KYG33_13535.
  (S)-3-Hydroxybutanoyl-CoA => Acetoacetyl-CoA. (S)-3-Hydroxybutanoyl-CoA + NADP+ <=> Acetoacetyl-CoA + NADPH + H+ (R01976, EC 1.1.1.157). Catalysed by 3-hydroxybutyryl-CoA dehydrogenase: KYG33_17775.
  Acetoacetyl-CoA => Acetyl-CoA. 2 Acetyl-CoA <=> CoA + Acetoacetyl-CoA (R00238, EC 2.3.1.9). Catalysed by acetyl-CoA C-acetyltransferase: KYG33_04785.
